Cardiolipin Biosynthesis CL(16:1(9Z)/18:1(11Z)/16:1(9Z)/22:5(7Z,10Z,13Z,16Z,19Z)) (SMP0077840, PW078856)

Organism: Bos taurus
Category: Metabolic

Description:
Cardiolipin (CL) is an important component of the inner mitochondrial membrane where it constitutes about 20% of the total lipid composition. It is essential for the optimal function of numerous enzymes that are involved in mitochondrial energy metabolism. (Wikipedia) Cardiolipin biosynthesis occurs mainly in the mitochondria, but there also exists an alternative synthesis route for CDP-diacylglycerol that takes place in the endoplasmic reticulum. This second route may supplement this pathway. All membrane-localized enzymes are coloured dark green in the image. First, dihydroxyacetone phosphate (or glycerone phosphate) from glycolysis is used by the cytosolic enzyme glycerol-3-phosphate dehydrogenase [NAD(+)] to synthesize sn-glycerol 3-phosphate. Second, the mitochondrial outer membrane enzyme glycerol-3-phosphate acyltransferase esterifies an acyl-group to the sn-1 position of sn-glycerol 3-phosphate to form 1-acyl-sn-glycerol 3-phosphate (lysophosphatidic acid or LPA). Third, the enzyme 1-acyl-sn-glycerol-3-phosphate acyltransferase converts LPA into phosphatidic acid (PA or 1,2-diacyl-sn-glycerol 3-phosphate) by esterifying an acyl-group to the sn-2 position of the glycerol backbone. PA is then transferred to the inner mitochondrial membrane to continue cardiolipin synthesis. Fourth, magnesium-dependent phosphatidate cytidylyltransferase catalyzes the conversion of PA into CDP-diacylglycerol. Fifth, CDP-diacylglycerol--glycerol-3-phosphate 3-phosphatidyltransferase synthesizes phosphatidylglycerophosphate (PGP). Sixth, phosphatidylglycerophosphatase and protein-tyrosine phosphatase dephosphorylates PGP to form phosphatidylglycerol (PG). Last, cardiolipin synthase catalyzes the synthesis of cardiolipin by transferring a phosphatidyl group from a second CDP-diacylglycerol to PG. It requires a divalent metal cation cofactor.

Proteins:
Glycerol-3-phosphate dehydrogenase [NAD(+)], cytoplasmic (GPD1, Q5EA88); Phosphatidate cytidylyltransferase 2 (CDS2, A0JNC1); Dihydroxyacetone phosphate acyltransferase (GNPAT, A4IF87); CDP-diacylglycerol--glycerol-3-phosphate 3-phosphatidyltransferase, mitochondrial (PGS1, Q2KJ28); CRLS1 protein (CRLS1, A5PJS7); Protein tyrosine phosphatase, mitochondrial 1 (PTPMT1, Q2NKZ7); 1-acyl-sn-glycerol-3-phosphate acyltransferase delta (AGPAT4, Q5E9R2)

Metabolites:
CDP-DG(16:1(9Z)/18:1(11Z)); CDP-DG(16:1(9Z)/22:5(7Z,10Z,13Z,16Z,19Z)); CL(16:1(9Z)/18:1(11Z)/16:1(9Z)/22:5(7Z,10Z,13Z,16Z,19Z)); Coenzyme A; Cytidine monophosphate; Cytidine triphosphate; Dihydroxyacetone phosphate; Glycerol 3-phosphate; Hydrogen Ion; LPA(16:1(9Z)/0:0); NAD; NADH; PA(16:1(9Z)/18:1(11Z)); PG(16:1(9Z)/18:1(11Z)); PGP(16:1(9Z)/18:1(11Z)); Palmitoleyl-CoA; Phosphate; Pyrophosphate; Water; cis-Vaccenoyl-CoA

Reactions and transport:
1. NADH + Dihydroxyacetone phosphate + Hydrogen Ion => NAD + Glycerol 3-phosphate; catalyst: Glycerol-3-phosphate dehydrogenase [NAD(+)], cytoplasmic (GPD1)
2. Palmitoleyl-CoA + Glycerol 3-phosphate => Coenzyme A + LPA(16:1(9Z)/0:0); catalyst: Dihydroxyacetone phosphate acyltransferase (GNPAT)
3. LPA(16:1(9Z)/0:0) + cis-Vaccenoyl-CoA => Coenzyme A + PA(16:1(9Z)/18:1(11Z)); catalyst: 1-acyl-sn-glycerol-3-phosphate acyltransferase delta (AGPAT4)
4. Transport: PA(16:1(9Z)/18:1(11Z)) [Mitochondrial Outer Membrane] => PA(16:1(9Z)/18:1(11Z)) [Mitochondrial Inner Membrane]
5. PA(16:1(9Z)/18:1(11Z)) + Cytidine triphosphate => CDP-DG(16:1(9Z)/18:1(11Z)) + Pyrophosphate; catalyst: Phosphatidate cytidylyltransferase 2 (CDS2); EC 2.7.7.41
6. CDP-DG(16:1(9Z)/18:1(11Z)) + Glycerol 3-phosphate => Cytidine monophosphate + PGP(16:1(9Z)/18:1(11Z)); catalyst: CDP-diacylglycerol--glycerol-3-phosphate 3-phosphatidyltransferase, mitochondrial (PGS1); EC 2.7.8.5
7. Water + PGP(16:1(9Z)/18:1(11Z)) => PG(16:1(9Z)/18:1(11Z)) + Phosphate; catalyst: Protein tyrosine phosphatase, mitochondrial 1 (PTPMT1)
8. PG(16:1(9Z)/18:1(11Z)) + CDP-DG(16:1(9Z)/22:5(7Z,10Z,13Z,16Z,19Z)) => Cytidine monophosphate + CL(16:1(9Z)/18:1(11Z)/16:1(9Z)/22:5(7Z,10Z,13Z,16Z,19Z)); catalyst: CRLS1 protein (CRLS1)

Linked pathways:
Glycolysis via Dihydroxyacetone phosphate